Nicotinate and nicotinamide metabolism in an organism or community that the file does not name
Subsystem of MEint1363 (joshamilton/Hamilton_acI_2017), a genome-scale metabolic model of an organism or community that the file does not name. It holds 6 reactions and 4 genes.
The model file names no subsystems; reactions are grouped by the subsystem or pathway that their identifiers have in BiGG, VMH, KEGG or MetaCyc, so a group may be only a fragment of its pathway.

reaction | equation | compartment | EC | gene rule | PMID
rxn02988_c: quinolinate synthase | Glycerone-phosphate + Iminoaspartate => Quinolinate | cytosol | 2.5.1.72 | MEint1363_CDS_1380 | -
rxn02155_c: ATP:nicotinamide-nucleotide adenylyltransferase | ATP + Nicotinate ribonucleotide <=> Deamido-NAD | cytosol | 2.7.7.1, 2.7.7.18 | MEint1363_CDS_1811 | -
rxn00138_c: Deamino-NAD+:ammonia ligase (AMP-forming) | Deamido-NAD => NAD | cytosol | 6.3.1.5, 6.3.5.1 | MEint1363_CDS_1698 | -
rxn00190_c: Deamido-NAD+:L-glutamine amido-ligase (AMP-forming) | Deamido-NAD => NAD | cytosol | 6.3.5.1 | MEint1363_CDS_1698 | -
rxn01647_c: Nicotinate D-ribonucleoside:orthophosphate ribosyltransferase | Nicotinate D-ribonucleoside <=> Niacin + Ribose 1-phosphate | cytosol | 2.4.2.1 | MEint1363_CDS_993 | -
rxn01646_c: N-Ribosylnicotinamide:orthophosphate ribosyltransferase | N-Ribosylnicotinamide <=> Nicotinamide + Ribose 1-phosphate | cytosol | 2.4.2.1 | MEint1363_CDS_993 | -

Genes: MEint1363_CDS_1380, MEint1363_CDS_1811, MEint1363_CDS_1698, MEint1363_CDS_993